SRR9205796.asm1 (Gibbons-Lab/2021_microbiome_course_data): Cholesterol degradation
Organism: an organism or community that the file does not name
29 reactions and 2 genes.
The model file names no subsystems; reactions are grouped by the subsystem or pathway that their identifiers have in BiGG, VMH, KEGG or MetaCyc, so a group may be only a fragment of its pathway.

1. MNXR19104
   Chsterol c + NAD+ => Cholest-4-en-3-one + H+ + NADH  (cytosol)
   Genes: k141_102_25

2. MNXR19061
   Cholest-4-en-3-one + NADH + O2 => H+ + H2O + 26-Hydroxycholest-4-en-3-one + NAD+  (cytosol)

3. CYP2
   26-Hydroxycholest-4-en-3-one + NAD+ => H+ + NADH + 26-Oxocholest-4-en-3-one  (cytosol)

4. CYP3
   H+ + NADH + O2 + 26-Oxocholest-4-en-3-one => 26-Carboxycholest-4-en-3-one + H2O + NAD+  (cytosol)

5. MNXR86378
   ATP + 26-Carboxycholest-4-en-3-one + CoA + 3 H+ => ADP + CoA-cholest-4-en-3-one C8 side chain + Phosphate  (cytosol)

6. MNXR87732
   CoA-cholest-4-en-3-one C8 side chain + FAD => CoA-24-ene-cholest-4-en-3-one C8 side chain + FADH2  (cytosol)

7. ECHA191
   CoA-24-ene-cholest-4-en-3-one C8 side chain + H2O <=> CoA-24-hydroxy-cholest-4-en-3-one C8 side chain  (cytosol)

8. FADB2
   CoA-24-hydroxy-cholest-4-en-3-one C8 side chain + NAD+ => H+ + NADH + CoA-24-one-cholest-4-en-3-one C8 side chain  (cytosol)

9. MNXR76950
   CoA + CoA-24-one-cholest-4-en-3-one C8 side chain => CoA-cholest-4-en-3-one C5 side chain + Propanoyl-CoA  (cytosol)

10. MNXR87732
   CoA-cholest-4-en-3-one C5 side chain + FAD => CoA-22-ene-cholest-4-en-3-one C5 side chain + FADH2  (cytosol)

11. ECHA192
   CoA-22-ene-cholest-4-en-3-one C5 side chain + H2O <=> CoA-22-hydroxy-cholest-4-en-3-one C5 side chain  (cytosol)

12. FADB3
   CoA-22-hydroxy-cholest-4-en-3-one C5 side chain + NAD+ => H+ + NADH + CoA-22-one-cholest-4-en-3-one C5 side chain  (cytosol)

13. MNXR22325
   CoA + CoA-22-one-cholest-4-en-3-one C5 side chain => Acetyl-CoA + CoA-cholest-4-en-3-one C3 side chain  (cytosol)

14. MNXR87738
   CoA-cholest-4-en-3-one C3 side chain + FAD + H+ => CoA-20-ene-cholest-4-en-3-one C5 side chain + FADH2  (cytosol)

15. ECHA193
   CoA-20-ene-cholest-4-en-3-one C5 side chain + H2O <=> CoA-20-hydroxy-cholest-4-en-3-one C5 side chain  (cytosol)

16. MNXR76960
   CoA-20-hydroxy-cholest-4-en-3-one C5 side chain => Androst-4-ene-3,17-dione + 4 H+ + Propanoyl-CoA  (cytosol)

17. MNXR85993
   Androst-4-ene-3,17-dione + NAD+ => Androsta-1,4-diene-3,17-dione + H+ + NADH  (cytosol)

18. R09860
   Androsta-1,4-diene-3,17-dione + H+ + NADH + O2 => 9alpha-Hydroxyandrosta-1,4-diene-3,17-dione + H2O + NAD+  (cytosol)

19. MNXR19078
   9alpha-Hydroxyandrosta-1,4-diene-3,17-dione => Secophenol  (cytosol)

20. MNXR75761
   Secophenol + Reduced FMN + O2 => 3,4-Dihydroxy-9,10-secoandrosta-1,3,5(10)-triene-9,17-dione + FMN C17H19N4O9P + H2O  (cytosol)

21. R04597
   3,4-Dihydroxy-9,10-secoandrosta-1,3,5(10)-triene-9,17-dione + O2 => 9,10-disecoandrosta-1(10),2-dien-4-oate  (cytosol)

22. MNXR76953
   9,10-disecoandrosta-1(10),2-dien-4-oate + H2O => (2Z,4Z)-2-Hydroxyhexa-2,4-dienoic acid + 3-[(3aS,4S,7aS)-7a-Methyl-1,5-dioxo-octahydro-1H-inden-4-yl]propanoic acid  (cytosol)

23. R09960
   H2O + (2Z,4Z)-2-Hydroxyhexa-2,4-dienoic acid => 4-Hydroxy-2-oxohexanoic acid + H+  (cytosol)

24. MNXR22341
   ATP + CoA + 3 H+ + 3-[(3aS,4S,7aS)-7a-Methyl-1,5-dioxo-octahydro-1H-inden-4-yl]propanoic acid => AMP + 3-[(3aS,4S,7aS)-7a-Methyl-1,5-dioxo-octahydro-1H-inden-4-yl]propanoyl-CoA; + Diphosphate  (cytosol)
   Genes: k141_99_123

25. HIPB
   H+ + 3-[(3aS,4S,7aS)-7a-Methyl-1,5-dioxo-octahydro-1H-inden-4-yl]propanoyl-CoA; + NADH => 5-hydroxy-3-[(3aS,4S,5R,7aS)-7a-methyl-1,5-dioxo-octahydro-1H-inden-4-yl]propanoyl-CoA + NAD+  (cytosol)

26. MNXR87739
   5-hydroxy-3-[(3aS,4S,5R,7aS)-7a-methyl-1,5-dioxo-octahydro-1H-inden-4-yl]propanoyl-CoA + FAD => FADH2 + (2E)-3-[(3aS,4S,5R,7aS)-5-hydroxy-7a-methyl-1-oxo-octahydro-1H-inden-4-yl]prop-2-enoyl-CoA  (cytosol)

27. MNXR84970
   H2O + (2E)-3-[(3aS,4S,5R,7aS)-5-hydroxy-7a-methyl-1-oxo-octahydro-1H-inden-4-yl]prop-2-enoyl-CoA => 3-[(3aS,4S,5R,7aS)-5-hydroxy-7a-methyl-1-oxo-octahydro-1H-inden-4-yl]-3-hydroxypropanoyl-CoA  (cytosol)

28. MNXR22345
   3-[(3aS,4S,5R,7aS)-5-hydroxy-7a-methyl-1-oxo-octahydro-1H-inden-4-yl]-3-hydroxypropanoyl-CoA + NAD+ => H+ + 3-[(3aS,4S,5R,7aS)-5-hydroxy-7a-methyl-1-oxo-octahydro-1H-inden-4-yl]-3-oxopropanoyl-CoA + NADH  (cytosol)

29. HIAA
   H2O + 3-[(3aS,4S,5R,7aS)-5-hydroxy-7a-methyl-1-oxo-octahydro-1H-inden-4-yl]-3-oxopropanoyl-CoA => Acetyl-CoA + 3-[(3aS,4S,5R,7aS)-5-hydroxy-7a-methyl-1-oxo-octahydro-1H-indene-4-carboxylate  (cytosol)